One subsystem of Manihot_esculenta_SEED_model (dengxiao01/model_contorl), a genome-scale metabolic model of Manihot esculenta: 4 reactions and 8 genes.
The model file names no subsystems; reactions are grouped by the subsystem or pathway that their identifiers have in BiGG, VMH, KEGG or MetaCyc, so a group may be only a fragment of its pathway.

1. Malonyl-CoA:4-Coumaroyl-CoA malonyltransferase(cyclizing), EC 2.3.1.74
   3 H+ + 3 Malonyl-CoA + 4-Coumaroyl-CoA => 4 CoA + 3 CO2 + Isosalipurpol  (cytosol_0)
   Genes: cassava4.1_009402m or cassava4.1_009206m or cassava4.1_022537m or cassava4.1_007955m or cassava4.1_030663m or cassava4.1_030049m or cassava4.1_009295m

2. Malonyl-CoA:4-Coumaroyl-CoA malonyltransferase(cyclizing), EC 2.3.1.74
   3 H+ + 3 Malonyl-CoA + 4-Coumaroyl-CoA => 4 CoA + 3 CO2 + Isosalipurpol  (nucleus_0)
   Genes: cassava4.1_009402m or cassava4.1_009206m or cassava4.1_022537m or cassava4.1_007955m or cassava4.1_030663m or cassava4.1_030049m or cassava4.1_009295m

3. Malonyl-CoA:4-Coumaroyl-CoA malonyltransferase(cyclizing), EC 2.3.1.74
   3 H+ + 3 Malonyl-CoA + 4-Coumaroyl-CoA => 4 CoA + 3 CO2 + Isosalipurpol  (endoplasmic_Reticulum_0)
   Genes: cassava4.1_009402m or cassava4.1_009206m or cassava4.1_022537m or cassava4.1_007955m or cassava4.1_030663m or cassava4.1_030049m or cassava4.1_009295m

4. flavonoid,NADPH:oxygen oxidoreductase (3'-hydroxylating), EC 1.14.13.21, 1.14.13.88
   NADPH + O2 + H+ + Naringenin => H2O + NADP + Eriodictyol  (endoplasmic_Reticulum_0)
   Genes: cassava4.1_005668m

Genes: cassava4.1_009402m, cassava4.1_009206m, cassava4.1_022537m, cassava4.1_007955m, cassava4.1_030663m, cassava4.1_030049m, cassava4.1_009295m, cassava4.1_005668m

Subsystem: Flavonoid biosynthesis